Fatty acid oxidation in Homo sapiens (part 7 of 7)
Subsystem of ecModel_batch (SysBioChalmers/EnzymeConstrained_humanModels), a genome-scale metabolic model of Homo sapiens. It holds 1078 reactions and 69 genes.

reaction | equation | compartment | EC | gene rule | PMID
Fatty Acid Beta Oxidation (C22:5->C20:4), Mitochondrial (No1) | CoA [mitochondria] + H2O [mitochondria] + NAD+ [mitochondria] + 2,7,10,13,16-Docosapentenoyl Coenzyme A [mitochondria] + 1.8769e-05 prot_P40939 [extracellular] + 1.8769e-05 prot_P55084 [extracellular] => acetyl-CoA [mitochondria] + H+ [mitochondria] + NADH [mitochondria] + 5,8,11,14-Eicosatetraenoyl Coenzyme A [mitochondria] | several | - | HADHA and HADHB | -
Fatty Acid Beta Oxidation (C20:4->C18:4), Mitochondrial (No1) | CoA [mitochondria] + FAD [mitochondria] + H2O [mitochondria] + NAD+ [mitochondria] + 5,8,11,14-Eicosatetraenoyl Coenzyme A [mitochondria] + 6.825e-06 prot_P49748 [extracellular] + 6.825e-06 prot_P40939 [extracellular] + 6.825e-06 prot_P55084 [extracellular] => acetyl-CoA [mitochondria] + FADH2 [mitochondria] + H+ [mitochondria] + NADH [mitochondria] + 3,6,9,12-Octadecatetraenoyl Coenzyme A [mitochondria] | several | - | ACADVL and HADHA and HADHB | -
Isomerization of (C18:4), Mitochondrial (No1) | 3,6,9,12-Octadecatetraenoyl Coenzyme A [mitochondria] + 1.0175e-05 prot_P42126 [extracellular] => 2,6,9,12-Octadecatetraenoyl Coenzyme A [mitochondria] | several | - | ECI1 | -
Fatty Acid Beta Oxidation (C18:4->C16:3), Mitochondrial (No1) | CoA [mitochondria] + H2O [mitochondria] + NAD+ [mitochondria] + 2,6,9,12-Octadecatetraenoyl Coenzyme A [mitochondria] + 1.8769e-05 prot_P40939 [extracellular] + 1.8769e-05 prot_P55084 [extracellular] => acetyl-CoA [mitochondria] + H+ [mitochondria] + NADH [mitochondria] + 4,7,10-Hexadecatrienoyl Coenzyme A [mitochondria] | several | - | HADHA and HADHB | -
Fatty Acid Beta Oxidation (C22:6->C22:7), Mitochondrial (No1) | (4Z,7Z,10Z,13Z,16Z,19Z)-docosahexaenoyl-CoA [mitochondria] + FAD [mitochondria] + 6.825e-06 prot_P49748 [extracellular] => FADH2 [mitochondria] + 2,4,7,10,13,16,19-Docosaheptenoyl Coenzyme A [mitochondria] | several | - | ACADVL | -
Fatty Acid Beta Oxidation (C22:7->C22:6), Mitochondrial (No1) | H+ [mitochondria] + NADPH [mitochondria] + 2,4,7,10,13,16,19-Docosaheptenoyl Coenzyme A [mitochondria] + 2.924e-05 prot_Q16698 [extracellular] => NADP+ [mitochondria] + 3,7,10,13,16,19-Docosahexenoyl Coenzyme A [mitochondria] | several | - | DECR1 | -
Isomerization (C22:6), Mitochondrial (No1) | 3,7,10,13,16,19-Docosahexenoyl Coenzyme A [mitochondria] + 1.0175e-05 prot_P42126 [extracellular] => 2,7,10,13,16,19-Docosahexenoyl Coenzyme A [mitochondria] | several | - | ECI1 | -
Fatty Acid Beta Oxidation (C22:6->C20:5), Mitochondrial (No1) | CoA [mitochondria] + H2O [mitochondria] + NAD+ [mitochondria] + 2,7,10,13,16,19-Docosahexenoyl Coenzyme A [mitochondria] + 6.825e-06 prot_P49748 [extracellular] + 6.825e-06 prot_P40939 [extracellular] + 6.825e-06 prot_P55084 [extracellular] => acetyl-CoA [mitochondria] + H+ [mitochondria] + NADH [mitochondria] + 5,8,11,14,17-Eicosapentenoyl Coenzyme A [mitochondria] | several | - | ACADVL and HADHA and HADHB | -
Fatty Acid Beta Oxidation (C20:5->C18:5), Mitochondrial (No1) | CoA [mitochondria] + FAD [mitochondria] + H2O [mitochondria] + NAD+ [mitochondria] + 5,8,11,14,17-Eicosapentenoyl Coenzyme A [mitochondria] + 6.825e-06 prot_P49748 [extracellular] + 6.825e-06 prot_P40939 [extracellular] + 6.825e-06 prot_P55084 [extracellular] => acetyl-CoA [mitochondria] + FADH2 [mitochondria] + H+ [mitochondria] + NADH [mitochondria] + 3,6,9,12,15-Octadecapentenoyl Coenzyme A [mitochondria] | several | - | ACADVL and HADHA and HADHB | -
Isomerization (C18:5), Mitochondrial (No1) | 3,6,9,12,15-Octadecapentenoyl Coenzyme A [mitochondria] + 1.0175e-05 prot_P42126 [extracellular] => 2,6,9,12,15-Octadecapentenoyl Coenzyme A [mitochondria] | several | - | ECI1 | -
Fatty Acid Beta Oxidation (C18:5->C16:4), Mitochondrial (No1) | CoA [mitochondria] + H2O [mitochondria] + NAD+ [mitochondria] + 2,6,9,12,15-Octadecapentenoyl Coenzyme A [mitochondria] + 6.825e-06 prot_P49748 [extracellular] + 6.825e-06 prot_P40939 [extracellular] + 6.825e-06 prot_P55084 [extracellular] => acetyl-CoA [mitochondria] + H+ [mitochondria] + NADH [mitochondria] + 4,7,10,13-Hexadecatetraenoyl Coenzyme A [mitochondria] | several | - | ACADVL and HADHA and HADHB | -
Hydrolysis of 5, 8, 11, 14, 17-Eicosapentenoylcoa to 5, 8, 11, 14, 17-Eicosapentenoic Acid (arm) | H2O + 5,8,11,14,17-Eicosapentenoyl Coenzyme A => pmet_5EIPENCm | mitochondria | - | ACOT7 or ACOT8 or ACOT13 or ACOT2 | -
Hydrolysis of 5, 8, 11, 14, 17-Eicosapentenoylcoa to 5, 8, 11, 14, 17-Eicosapentenoic Acid (No1) | 8.4175e-07 prot_O00154 [extracellular] + pmet_5EIPENCm [mitochondria] => CoA [mitochondria] + H+ [mitochondria] + 5,8,11,14,17-Eicosapentenoic Acid [mitochondria] | several | - | ACOT7 | -
Hydrolysis of 5, 8, 11, 14, 17-Eicosapentenoylcoa to 5, 8, 11, 14, 17-Eicosapentenoic Acid (No2) | 1.5964e-07 prot_O14734 [extracellular] + pmet_5EIPENCm [mitochondria] => CoA [mitochondria] + H+ [mitochondria] + 5,8,11,14,17-Eicosapentenoic Acid [mitochondria] | several | - | ACOT8 | -
Hydrolysis of 5, 8, 11, 14, 17-Eicosapentenoylcoa to 5, 8, 11, 14, 17-Eicosapentenoic Acid (No3) | 1.5964e-07 prot_Q9NPJ3 [extracellular] + pmet_5EIPENCm [mitochondria] => CoA [mitochondria] + H+ [mitochondria] + 5,8,11,14,17-Eicosapentenoic Acid [mitochondria] | several | - | ACOT13 | -
Hydrolysis of 5, 8, 11, 14, 17-Eicosapentenoylcoa to 5, 8, 11, 14, 17-Eicosapentenoic Acid (No4) | 8.4175e-07 prot_P49753 [extracellular] + pmet_5EIPENCm [mitochondria] => CoA [mitochondria] + H+ [mitochondria] + 5,8,11,14,17-Eicosapentenoic Acid [mitochondria] | several | - | ACOT2 | -
Fatty Acid Omega Oxidation by Hydroxylases (C22->C22Dc), Endoplasmatic Reticulum (No1) | behenic acid [endoplasmic reticulum] + 2 H+ [endoplasmic reticulum] + 3 NADPH [endoplasmic reticulum] + 3 O2 [endoplasmic reticulum] + 0.0006065 prot_P78329 [extracellular] + 0.0006065 prot_Q08477 [extracellular] => 4 H2O [endoplasmic reticulum] + 3 NADP+ [endoplasmic reticulum] + Docosanedioicacid [endoplasmic reticulum] | several | - | CYP4F2 and CYP4F3 | -
Fatty Acid Omega Oxidation (C22->W-Ohc22), Endoplasmatic Reticulum (No1) | behenic acid [endoplasmic reticulum] + NADPH [endoplasmic reticulum] + O2 [endoplasmic reticulum] + 0.0006065 prot_P78329 [extracellular] + 0.0006065 prot_Q08477 [extracellular] => H2O [endoplasmic reticulum] + NADP+ [endoplasmic reticulum] + W-Hydroxydocosanoicacid [endoplasmic reticulum] | several | - | CYP4F2 and CYP4F3 | -
Transport of W-Hydroxydocosanoic Acid by Diffusion | W-Hydroxydocosanoicacid [endoplasmic reticulum] => W-Hydroxydocosanoicacid [cytosol] | several | - | - | -
Transport of W-Hydroxydocosanoic Acid by Diffusion (reversible) | W-Hydroxydocosanoicacid [cytosol] => W-Hydroxydocosanoicacid [endoplasmic reticulum] | several | - | - | -
Fatty Acid Omega Oxidation (W-Ohc22->C22Dc) (No1) | H2O [cytosol] + 2 NAD+ [cytosol] + W-Hydroxydocosanoicacid [cytosol] + 0.00015873 prot_P11766 [extracellular] + 0.00015873 prot_P51648 [extracellular] => 2 H+ [cytosol] + 2 NADH [cytosol] + Docosanedioicacid [cytosol] | several | - | ALDH3A2 and ADH5 | -
Fatty Acid Beta Oxidation (C24:1->C22:1), Peroxisomal (No1) | (15Z)-tetracosenoyl-CoA [peroxisome] + CoA [peroxisome] + H2O [peroxisome] + NAD+ [peroxisome] + O2 [peroxisome] + 1.5288e-07 prot_Q08426 [extracellular] + 1.5288e-07 prot_Q15067 [extracellular] + 1.5288e-07 prot_P09110 [extracellular] + 1.5288e-07 prot_P51659 [extracellular] => acetyl-CoA [peroxisome] + H+ [peroxisome] + H2O2 [peroxisome] + NADH [peroxisome] + 13-Docosenoyl Coenzyme A [peroxisome] | several | - | ACAA1 and EHHADH and HSD17B4 and ACOX1 | -
Fatty Acid Beta Oxidation (C22:1->C20:1), Peroxisomal (No1) | CoA [peroxisome] + H2O [peroxisome] + NAD+ [peroxisome] + O2 [peroxisome] + 13-Docosenoyl Coenzyme A [peroxisome] + 1.5288e-07 prot_Q08426 [extracellular] + 1.5288e-07 prot_Q15067 [extracellular] + 1.5288e-07 prot_P09110 [extracellular] + 1.5288e-07 prot_P51659 [extracellular] => acetyl-CoA [peroxisome] + H+ [peroxisome] + H2O2 [peroxisome] + NADH [peroxisome] + 11-Eicosenoyl Coenzyme A [peroxisome] | several | - | ACAA1 and EHHADH and HSD17B4 and ACOX1 | -
Fatty Acid Beta Xoidation (C20:1->C18:1), Peroxisomal (No1) | CoA [peroxisome] + H2O [peroxisome] + NAD+ [peroxisome] + O2 [peroxisome] + 11-Eicosenoyl Coenzyme A [peroxisome] + 1.5288e-07 prot_Q08426 [extracellular] + 1.5288e-07 prot_Q15067 [extracellular] + 1.5288e-07 prot_P09110 [extracellular] + 1.5288e-07 prot_P51659 [extracellular] => acetyl-CoA [peroxisome] + H+ [peroxisome] + H2O2 [peroxisome] + NADH [peroxisome] + 9-Octadecenoyl Coenzyme A [peroxisome] | several | - | ACAA1 and EHHADH and HSD17B4 and ACOX1 | -
Fatty Acid Beta Xoidation (C18:1->C16:1), Peroxisomal (No1) | CoA [peroxisome] + H2O [peroxisome] + NAD+ [peroxisome] + O2 [peroxisome] + 9-Octadecenoyl Coenzyme A [peroxisome] + 1.5288e-07 prot_Q08426 [extracellular] + 1.5288e-07 prot_Q15067 [extracellular] + 1.5288e-07 prot_P09110 [extracellular] + 1.5288e-07 prot_P51659 [extracellular] => acetyl-CoA [peroxisome] + H+ [peroxisome] + H2O2 [peroxisome] + NADH [peroxisome] + 7-Hexadecenoyl Coenzyme A [peroxisome] | several | - | ACAA1 and EHHADH and HSD17B4 and ACOX1 | -
Fatty Acid Beta Xoidation (C16:1->C14:1), Peroxisomal (No1) | CoA [peroxisome] + H2O [peroxisome] + NAD+ [peroxisome] + O2 [peroxisome] + 7-Hexadecenoyl Coenzyme A [peroxisome] + 1.5288e-07 prot_Q08426 [extracellular] + 1.5288e-07 prot_Q15067 [extracellular] + 1.5288e-07 prot_P09110 [extracellular] + 1.5288e-07 prot_P51659 [extracellular] => acetyl-CoA [peroxisome] + H+ [peroxisome] + H2O2 [peroxisome] + NADH [peroxisome] + 5-Tetradecenoyl Coenzyme A [peroxisome] | several | - | ACAA1 and EHHADH and HSD17B4 and ACOX1 | -
Fatty Acid Beta Xoidation (C14:1->C12:1), Peroxisomal (No1) | CoA [peroxisome] + H2O [peroxisome] + NAD+ [peroxisome] + O2 [peroxisome] + 5-Tetradecenoyl Coenzyme A [peroxisome] + 1.5288e-07 prot_Q08426 [extracellular] + 1.5288e-07 prot_Q15067 [extracellular] + 1.5288e-07 prot_P09110 [extracellular] + 1.5288e-07 prot_P51659 [extracellular] => (3Z)-dodecenoyl-CoA [peroxisome] + acetyl-CoA [peroxisome] + H+ [peroxisome] + H2O2 [peroxisome] + NADH [peroxisome] | several | - | ACAA1 and EHHADH and HSD17B4 and ACOX1 | -
Fatty Acid Beta Oxidation Trans (C18:2->C16:2), Mitochondrial (No1) | (6Z,9Z)-octadecadienoyl-CoA [mitochondria] + CoA [mitochondria] + FAD [mitochondria] + H2O [mitochondria] + NAD+ [mitochondria] + 6.825e-06 prot_P49748 [extracellular] + 6.825e-06 prot_P40939 [extracellular] + 6.825e-06 prot_P55084 [extracellular] => acetyl-CoA [mitochondria] + FADH2 [mitochondria] + H+ [mitochondria] + NADH [mitochondria] + Trans7,10-Hexadecadienoyl Coenzyme A [mitochondria] | several | - | ACADVL and HADHA and HADHB | -
Fatty Acid Beta Oxidation (C16:2->C16:2Oh), Mitochondrial (No1) | FAD [mitochondria] + H2O [mitochondria] + Trans7,10-Hexadecadienoyl Coenzyme A [mitochondria] + 2.3837e-06 prot_P49748 [extracellular] + 2.3837e-06 prot_P40939 [extracellular] => FADH2 [mitochondria] + 3-Hydroxy Trans7,10-Hexadecadienoyl Coenzyme A [mitochondria] | several | - | ACADVL and HADHA | -
Fatty Acid Beta Oxidation Trans (C16:2->C14:2), Mitochondrial (No1) | CoA [mitochondria] + FAD [mitochondria] + H2O [mitochondria] + NAD+ [mitochondria] + Trans7,10-Hexadecadienoyl Coenzyme A [mitochondria] + 6.825e-06 prot_P49748 [extracellular] + 6.825e-06 prot_P40939 [extracellular] + 6.825e-06 prot_P55084 [extracellular] => acetyl-CoA [mitochondria] + FADH2 [mitochondria] + H+ [mitochondria] + NADH [mitochondria] + Trans5,8Tetradecadienoyl Coenzyme A [mitochondria] | several | - | ACADVL and HADHA and HADHB | -
Fatty Acid Beta Oxidation (C14:2->C14:2Oh), Mitochondrial (No1) | FAD [mitochondria] + H2O [mitochondria] + Trans5,8Tetradecadienoyl Coenzyme A [mitochondria] + 2.3837e-06 prot_P49748 [extracellular] + 2.3837e-06 prot_P40939 [extracellular] => FADH2 [mitochondria] + 3-Hydroxy Trans5,8Tetradecadienoyl Coenzyme A [mitochondria] | several | - | ACADVL and HADHA | -
Fatty Acid Beta Oxidation Trans (C14:2->C12:2), Mitochondrial (No1) | CoA [mitochondria] + FAD [mitochondria] + H2O [mitochondria] + NAD+ [mitochondria] + Trans5,8Tetradecadienoyl Coenzyme A [mitochondria] + 6.825e-06 prot_P49748 [extracellular] + 6.825e-06 prot_P40939 [extracellular] + 6.825e-06 prot_P55084 [extracellular] => acetyl-CoA [mitochondria] + FADH2 [mitochondria] + H+ [mitochondria] + NADH [mitochondria] + Trans3,6Dodecadienoyl Coenzyme A [mitochondria] | several | - | ACADVL and HADHA and HADHB | -
Isomerization Trans (C12:2), Mitochondrial (No1) | Trans3,6Dodecadienoyl Coenzyme A [mitochondria] + 1.0175e-05 prot_P42126 [extracellular] => Trans2,6Dodecadienoyl Coenzyme A [mitochondria] | several | - | ECI1 | -
Fatty Acid Beta Oxidation Trans (C12:2->C10:1), Mitochondrial (No1) | CoA [mitochondria] + H2O [mitochondria] + NAD+ [mitochondria] + Trans2,6Dodecadienoyl Coenzyme A [mitochondria] + 1.5288e-07 prot_P30084 [extracellular] + 1.5288e-07 prot_Q16836 [extracellular] + 1.5288e-07 prot_P42765 [extracellular] => acetyl-CoA [mitochondria] + H+ [mitochondria] + NADH [mitochondria] + Trans4Decenoyl Coenzyme A [mitochondria] | several | - | ECHS1 and HADH and ACAA2 | -
Fatty Acid Beta Oxidation Trans (C10:1->C10:2), Mitochondrial (No1) | FAD [mitochondria] + Trans4Decenoyl Coenzyme A [mitochondria] + 1.4468e-05 prot_P11310 [extracellular] => FADH2 [mitochondria] + Cis2Trans4Decadienoyl Coenzyme A [mitochondria] | several | - | ACADM | -
Fatty Acid Beta Oxidation Trans (C10:2->C10:1), Mitochondrial (No1) | H+ [mitochondria] + NADPH [mitochondria] + Cis2Trans4Decadienoyl Coenzyme A [mitochondria] + 2.924e-05 prot_Q16698 [extracellular] => NADP+ [mitochondria] + trans-3-decenoyl-CoA [mitochondria] | several | - | DECR1 | -
Hydrolysis of Trans7, 10-Hexadecadienoylcoa to 7Z, 10Z-Hexadecadienoic Acid (arm) | H2O + Trans7,10-Hexadecadienoyl Coenzyme A => pmet_THEXDDm | mitochondria | - | ACOT7 or ACOT8 or ACOT13 or ACOT2 | -
Hydrolysis of Trans7, 10-Hexadecadienoylcoa to 7Z, 10Z-Hexadecadienoic Acid (No1) | 8.4175e-07 prot_O00154 [extracellular] + pmet_THEXDDm [mitochondria] => CoA [mitochondria] + H+ [mitochondria] + 7Z,10Z-Hexadecadienoic Acid [mitochondria] | several | - | ACOT7 | -
Hydrolysis of Trans7, 10-Hexadecadienoylcoa to 7Z, 10Z-Hexadecadienoic Acid (No2) | 1.5964e-07 prot_O14734 [extracellular] + pmet_THEXDDm [mitochondria] => CoA [mitochondria] + H+ [mitochondria] + 7Z,10Z-Hexadecadienoic Acid [mitochondria] | several | - | ACOT8 | -
Hydrolysis of Trans7, 10-Hexadecadienoylcoa to 7Z, 10Z-Hexadecadienoic Acid (No3) | pmet_THEXDDm [mitochondria] + 1.5964e-07 prot_Q9NPJ3 [extracellular] => CoA [mitochondria] + H+ [mitochondria] + 7Z,10Z-Hexadecadienoic Acid [mitochondria] | several | - | ACOT13 | -
Hydrolysis of Trans7, 10-Hexadecadienoylcoa to 7Z, 10Z-Hexadecadienoic Acid (No4) | 8.4175e-07 prot_P49753 [extracellular] + pmet_THEXDDm [mitochondria] => CoA [mitochondria] + H+ [mitochondria] + 7Z,10Z-Hexadecadienoic Acid [mitochondria] | several | - | ACOT2 | -
Uptake of Vaccenic Acid (arm) | ATP [cytosol] + cis-vaccenic acid [extracellular] + CoA [cytosol] => pmet_OCT11EFATP [cytosol] | several | - | SLC27A5 or SLC27A6 or SLC27A1 or SLC27A2 or SLC27A3 or SLC27A4 or ENSG00000263163 | -
Uptake of Vaccenic Acid (No1) | 0.00017815 prot_Q9Y2P5 [extracellular] + pmet_OCT11EFATP [cytosol] => AMP [cytosol] + PPi [cytosol] + 11-Octadecenoyl Coenzyme A [cytosol] | several | - | SLC27A5 | -
Uptake of Vaccenic Acid (No2) | 0.0095785 prot_Q9Y2P4 [extracellular] + pmet_OCT11EFATP [cytosol] => AMP [cytosol] + PPi [cytosol] + 11-Octadecenoyl Coenzyme A [cytosol] | several | - | SLC27A6 | -
Uptake of Vaccenic Acid (No3) | 4.6296e-05 prot_Q6PCB7 [extracellular] + pmet_OCT11EFATP [cytosol] => AMP [cytosol] + PPi [cytosol] + 11-Octadecenoyl Coenzyme A [cytosol] | several | - | SLC27A1 | -
Uptake of Vaccenic Acid (No4) | 0.0095785 prot_O14975 [extracellular] + pmet_OCT11EFATP [cytosol] => AMP [cytosol] + PPi [cytosol] + 11-Octadecenoyl Coenzyme A [cytosol] | several | - | SLC27A2 | -
Uptake of Vaccenic Acid (No5) | 4.6296e-05 prot_Q5K4L6 [extracellular] + pmet_OCT11EFATP [cytosol] => AMP [cytosol] + PPi [cytosol] + 11-Octadecenoyl Coenzyme A [cytosol] | several | - | SLC27A3 | -
Uptake of Vaccenic Acid (No6) | 4.6296e-05 prot_Q6P1M0 [extracellular] + pmet_OCT11EFATP [cytosol] => AMP [cytosol] + PPi [cytosol] + 11-Octadecenoyl Coenzyme A [cytosol] | several | - | SLC27A4 | -
Hydrolysis of Fatty Acyl Coenzyme A (14:1) (No1) | H2O [cytosol] + Tetradecenoyl Coenzyme A (N-C14:1) [cytosol] + 8.4175e-07 prot_Q86TX2 [extracellular] => (9E)-tetradecenoic acid [cytosol] + CoA [cytosol] + H+ [cytosol] | several | - | ACOT1 | -
Dehydrogenation of Heptadecanoyl Coa (No1) | FAD [mitochondria] + heptadecanoyl-CoA [mitochondria] + 0.00012346 prot_P28330 [extracellular] => FADH2 [mitochondria] + Trans-Delta-2-Heptadecanoyl Coenzyme A [mitochondria] | several | - | ACADL | -
Hydrolysis of Heptadecenoyl Coa (arm) | H2O + Trans-Delta-2-Heptadecanoyl Coenzyme A => pmet_HPDECEm | mitochondria | - | ACOT7 or ACOT8 or ACOT13 or ACOT2 | -
Hydrolysis of Heptadecenoyl Coa (No1) | 8.4175e-07 prot_O00154 [extracellular] + pmet_HPDECEm [mitochondria] => CoA [mitochondria] + H+ [mitochondria] + Trans-Delta-2-Heptadecanoic Acid [mitochondria] | several | - | ACOT7 | -
Hydrolysis of Heptadecenoyl Coa (No2) | 1.5964e-07 prot_O14734 [extracellular] + pmet_HPDECEm [mitochondria] => CoA [mitochondria] + H+ [mitochondria] + Trans-Delta-2-Heptadecanoic Acid [mitochondria] | several | - | ACOT8 | -
Hydrolysis of Heptadecenoyl Coa (No3) | 1.5964e-07 prot_Q9NPJ3 [extracellular] + pmet_HPDECEm [mitochondria] => CoA [mitochondria] + H+ [mitochondria] + Trans-Delta-2-Heptadecanoic Acid [mitochondria] | several | - | ACOT13 | -
Hydrolysis of Heptadecenoyl Coa (No4) | 8.4175e-07 prot_P49753 [extracellular] + pmet_HPDECEm [mitochondria] => CoA [mitochondria] + H+ [mitochondria] + Trans-Delta-2-Heptadecanoic Acid [mitochondria] | several | - | ACOT2 | -
Hydrolysis of Trans, Cis, Cis-2, 11, 14-Eicosatrienoyl Coenzyme A to Trans, Cis, Cis-2, 11, 14-Eicosatrienoic Acid (arm) | H2O + trans,cis,cis-2,11,14-eicosatrienoyl-CoA => pmet_EIC21114TRc | cytosol | - | ACOT7 or ACOT13 or ACOT11 or ACOT1 | -
Hydrolysis of Trans, Cis, Cis-2, 11, 14-Eicosatrienoyl Coenzyme A to Trans, Cis, Cis-2, 11, 14-Eicosatrienoic Acid (No1) | 8.4175e-07 prot_O00154 [extracellular] + pmet_EIC21114TRc [cytosol] => CoA [cytosol] + H+ [cytosol] + Trans,Cis,Cis-2,11,14-Eicosatrienoic Acid [cytosol] | several | - | ACOT7 | -
Hydrolysis of Trans, Cis, Cis-2, 11, 14-Eicosatrienoyl Coenzyme A to Trans, Cis, Cis-2, 11, 14-Eicosatrienoic Acid (No2) | 1.5964e-07 prot_Q9NPJ3 [extracellular] + pmet_EIC21114TRc [cytosol] => CoA [cytosol] + H+ [cytosol] + Trans,Cis,Cis-2,11,14-Eicosatrienoic Acid [cytosol] | several | - | ACOT13 | -
Hydrolysis of Trans, Cis, Cis-2, 11, 14-Eicosatrienoyl Coenzyme A to Trans, Cis, Cis-2, 11, 14-Eicosatrienoic Acid (No3) | pmet_EIC21114TRc [cytosol] + 1.5964e-07 prot_Q8WXI4 [extracellular] => CoA [cytosol] + H+ [cytosol] + Trans,Cis,Cis-2,11,14-Eicosatrienoic Acid [cytosol] | several | - | ACOT11 | -
Hydrolysis of Trans, Cis, Cis-2, 11, 14-Eicosatrienoyl Coenzyme A to Trans, Cis, Cis-2, 11, 14-Eicosatrienoic Acid (No4) | 8.4175e-07 prot_Q86TX2 [extracellular] + pmet_EIC21114TRc [cytosol] => CoA [cytosol] + H+ [cytosol] + Trans,Cis,Cis-2,11,14-Eicosatrienoic Acid [cytosol] | several | - | ACOT1 | -
Transport into the Mitochondria (Carnitine) | ocosatetraenoylcarnitine [cytosol] => ocosatetraenoylcarnitine [mitochondria] | several | - | SLC25A20 | -
Transport into the Mitochondria (Carnitine) (reversible) | ocosatetraenoylcarnitine [mitochondria] => ocosatetraenoylcarnitine [cytosol] | several | - | SLC25A20 | -
Transport into the Mitochondria (Carnitine) | eicosanoylcarnitine [cytosol] => eicosanoylcarnitine [mitochondria] | several | - | SLC25A20 | -
Transport into the Mitochondria (Carnitine) (reversible) | eicosanoylcarnitine [mitochondria] => eicosanoylcarnitine [cytosol] | several | - | SLC25A20 | -
C160 Transport into the Mitochondria | L-palmitoylcarnitine [cytosol] => L-palmitoylcarnitine [mitochondria] | several | - | SLC25A20 | -
C160 Transport into the Mitochondria (reversible) | L-palmitoylcarnitine [mitochondria] => L-palmitoylcarnitine [cytosol] | several | - | SLC25A20 | -
C161 Transport into the Mitochondria | palmitoleoyl-carnitine [cytosol] => palmitoleoyl-carnitine [mitochondria] | several | 2.3.1.21 | SLC25A20 | -
C161 Transport into the Mitochondria (reversible) | palmitoleoyl-carnitine [mitochondria] => palmitoleoyl-carnitine [cytosol] | several | 2.3.1.21 | SLC25A20 | -
C180 Transport into the Mitochondria | stearoylcarnitine [cytosol] => stearoylcarnitine [mitochondria] | several | - | SLC25A20 | -
C180 Transport into the Mitochondria (reversible) | stearoylcarnitine [mitochondria] => stearoylcarnitine [cytosol] | several | - | SLC25A20 | -
Arachidonic Acid Transport into the Mitochondria | arachidonyl-carnitine [cytosol] => arachidonyl-carnitine [mitochondria] | several | - | SLC25A20 | -
Arachidonic Acid Transport into the Mitochondria (reversible) | arachidonyl-carnitine [mitochondria] => arachidonyl-carnitine [cytosol] | several | - | SLC25A20 | -
Transport into the Mitochondria (Carnitine) | (7Z,10Z,13Z,16Z,19Z)-docosapentaenoylcarnitine [cytosol] => (7Z,10Z,13Z,16Z,19Z)-docosapentaenoylcarnitine [mitochondria] | several | - | SLC25A20 | -
Transport into the Mitochondria (Carnitine) (reversible) | (7Z,10Z,13Z,16Z,19Z)-docosapentaenoylcarnitine [mitochondria] => (7Z,10Z,13Z,16Z,19Z)-docosapentaenoylcarnitine [cytosol] | several | - | SLC25A20 | -
Transport into the Mitochondria (Carnitine) | (4Z,7Z,10Z,13Z,16Z)-docosapentaenoylcarnitine [cytosol] => (4Z,7Z,10Z,13Z,16Z)-docosapentaenoylcarnitine [mitochondria] | several | 3.5.4.12 | SLC25A20 | -
Transport into the Mitochondria (Carnitine) (reversible) | (4Z,7Z,10Z,13Z,16Z)-docosapentaenoylcarnitine [mitochondria] => (4Z,7Z,10Z,13Z,16Z)-docosapentaenoylcarnitine [cytosol] | several | 3.5.4.12 | SLC25A20 | -
Transport into the Mitochondria (Carnitine) | eicosatrienoylcarnitine [cytosol] => eicosatrienoylcarnitine [mitochondria] | several | - | SLC25A20 | -
Transport into the Mitochondria (Carnitine) (reversible) | eicosatrienoylcarnitine [mitochondria] => eicosatrienoylcarnitine [cytosol] | several | - | SLC25A20 | -
4, 8 Dimethylnonanoyl Carnitine Transport, Mitochondrial | 4,8-dimethylnonanoylcarnitine [cytosol] => 4,8-dimethylnonanoylcarnitine [mitochondria] | several | 2.3.1.21 | - | -
4, 8 Dimethylnonanoyl Carnitine Transport, Mitochondrial (reversible) | 4,8-dimethylnonanoylcarnitine [mitochondria] => 4,8-dimethylnonanoylcarnitine [cytosol] | several | 2.3.1.21 | - | -
Transport of 8Z,11Z,14Z,17Z-Eicosatetraenoylcarnitine, Mitochondrial | (8Z,11Z,14Z,17Z)-eicosatetraenoylcarnitine [cytosol] => (8Z,11Z,14Z,17Z)-eicosatetraenoylcarnitine [mitochondria] | several | - | SLC25A20 | -
Transport of 8Z,11Z,14Z,17Z-Eicosatetraenoylcarnitine, Mitochondrial (reversible) | (8Z,11Z,14Z,17Z)-eicosatetraenoylcarnitine [mitochondria] => (8Z,11Z,14Z,17Z)-eicosatetraenoylcarnitine [cytosol] | several | - | SLC25A20 | -
Electron Transfer Flavoprotein | FADH2 + Electron Transfer Flavoprotein Oxidized => FAD + Electron Transfer Flavoprotein Reduced | mitochondria | - | ETFB and ETFA | -
Electron Transfer Flavoprotein-Ubiquinone Oxidoreductase (No1) | ubiquinone [mitochondria] + Electron Transfer Flavoprotein Reduced [mitochondria] + 3.4125e-06 prot_Q16134 [extracellular] => ubiquinol [mitochondria] + Electron Transfer Flavoprotein Oxidized [mitochondria] | several | - | ETFDH | -
Heptadecanoate Transport into the Mitochondria | heptadecanoylcarnitine [cytosol] => heptadecanoylcarnitine [mitochondria] | several | 1.1.1.88 | SLC25A20 | -
Heptadecanoate Transport into the Mitochondria (reversible) | heptadecanoylcarnitine [mitochondria] => heptadecanoylcarnitine [cytosol] | several | 1.1.1.88 | SLC25A20 | -
Transport into the Mitochondria (Carnitine) | (6Z,9Z)-octadecadienoylcarnitine [cytosol] => (6Z,9Z)-octadecadienoylcarnitine [mitochondria] | several | 4.4.1.5 | SLC25A20 | -
Transport into the Mitochondria (Carnitine) (reversible) | (6Z,9Z)-octadecadienoylcarnitine [mitochondria] => (6Z,9Z)-octadecadienoylcarnitine [cytosol] | several | 4.4.1.5 | SLC25A20 | -
Transport into the Mitochondria (Carnitine) | linoleic-carnitine [cytosol] => linoleic-carnitine [mitochondria] | several | - | SLC25A20 | -
Transport into the Mitochondria (Carnitine) (reversible) | linoleic-carnitine [mitochondria] => linoleic-carnitine [cytosol] | several | - | SLC25A20 | -
Transport into the Mitochondria (Carnitine) | gamma-linolenoylcarnitine [cytosol] => gamma-linolenoylcarnitine [mitochondria] | several | - | SLC25A20 | -
Transport into the Mitochondria (Carnitine) (reversible) | gamma-linolenoylcarnitine [mitochondria] => gamma-linolenoylcarnitine [cytosol] | several | - | SLC25A20 | -
Transport into the Mitochondria from Cytosol (Carnitine) | O-propanoylcarnitine [cytosol] => O-propanoylcarnitine [mitochondria] | several | - | SLC25A20 | -
Transport into the Mitochondria from Cytosol (Carnitine) (reversible) | O-propanoylcarnitine [mitochondria] => O-propanoylcarnitine [cytosol] | several | - | SLC25A20 | -
Pentadecanoate Transport into the Mitochondria | pentadecanoylcarnitine [cytosol] => pentadecanoylcarnitine [mitochondria] | several | 4.2.1.17 | SLC25A20 | -
Pentadecanoate Transport into the Mitochondria (reversible) | pentadecanoylcarnitine [mitochondria] => pentadecanoylcarnitine [cytosol] | several | 4.2.1.17 | SLC25A20 | -
Transport into the Mitochondria (Carnitine) | (6Z,9Z,12Z,15Z)-octadecatetraenoylcarnitine [cytosol] => (6Z,9Z,12Z,15Z)-octadecatetraenoylcarnitine [mitochondria] | several | 2.4.99.7 | SLC25A20 | -
Transport into the Mitochondria (Carnitine) (reversible) | (6Z,9Z,12Z,15Z)-octadecatetraenoylcarnitine [mitochondria] => (6Z,9Z,12Z,15Z)-octadecatetraenoylcarnitine [cytosol] | several | 2.4.99.7 | SLC25A20 | -
Transport into the Mitochondria (Carnitine) | (5Z,8Z,11Z,14Z,17Z)-eicosapentaenoylcarnitine [cytosol] => (5Z,8Z,11Z,14Z,17Z)-eicosapentaenoylcarnitine [mitochondria] | several | 1.11.1.7 | SLC25A20 | -
Transport into the Mitochondria (Carnitine) (reversible) | (5Z,8Z,11Z,14Z,17Z)-eicosapentaenoylcarnitine [mitochondria] => (5Z,8Z,11Z,14Z,17Z)-eicosapentaenoylcarnitine [cytosol] | several | 1.11.1.7 | SLC25A20 | -
Transport of Decanoate (N-C10:0) into the E.R. by Diffusion | decanoic acid [cytosol] => decanoic acid [endoplasmic reticulum] | several | - | - | -
Transport of Decanoate (N-C10:0) into the E.R. by Diffusion (reversible) | decanoic acid [endoplasmic reticulum] => decanoic acid [cytosol] | several | - | - | -
Fatty Acid Omega Oxidation (Mc10->W-Ohmc10), Endoplasmatic Reticulum (No1) | H+ [endoplasmic reticulum] + NADPH [endoplasmic reticulum] + O2 [endoplasmic reticulum] + decanoic acid [endoplasmic reticulum] + 0.0006065 prot_P78329 [extracellular] + 0.0006065 prot_Q08477 [extracellular] => H2O [endoplasmic reticulum] + NADP+ [endoplasmic reticulum] + W-Hydroxydecanoicacid [endoplasmic reticulum] | several | - | CYP4F2 and CYP4F3 | -
Transport of W-Hydroxydecanoic Acid by Diffusion | W-Hydroxydecanoicacid [endoplasmic reticulum] => W-Hydroxydecanoicacid [cytosol] | several | - | - | -
Transport of W-Hydroxydecanoic Acid by Diffusion (reversible) | W-Hydroxydecanoicacid [cytosol] => W-Hydroxydecanoicacid [endoplasmic reticulum] | several | - | - | -
Fatty Acid Omega Oxidation (W-Ohmc10->Dc10) (No1) | H2O [cytosol] + 2 NAD+ [cytosol] + W-Hydroxydecanoicacid [cytosol] + 0.00015873 prot_P11766 [extracellular] + 0.00015873 prot_P51648 [extracellular] => 3 H+ [cytosol] + 2 NADH [cytosol] + Sebacicacid [cytosol] | several | - | ALDH3A2 and ADH5 | -
Fatty-Acid- Coenzyme A Ligase (No1) | ATP [cytosol] + CoA [cytosol] + Phytanate [cytosol] + 0.0095785 prot_O14975 [extracellular] => AMP [cytosol] + phytanoyl-CoA [cytosol] + PPi [cytosol] | several | - | SLC27A2 | -
Fatty-Acid- Coenzyme A Ligase (reversible) (No1) | AMP [cytosol] + phytanoyl-CoA [cytosol] + PPi [cytosol] + 0.00023148 prot_O14975 [extracellular] => ATP [cytosol] + CoA [cytosol] + Phytanate [cytosol] | several | - | SLC27A2 | -
Peroxisomal Acyl Coenzyme A Thioesterase (No1) | H2O [peroxisome] + phytanoyl-CoA [peroxisome] + 8.4175e-07 prot_P49753 [extracellular] => CoA [peroxisome] + H+ [peroxisome] + Phytanate [peroxisome] | several | - | ACOT2 | -
Fatty Acid Activation (C16Br), Peroxisomal (No1) | ATP [peroxisome] + CoA [peroxisome] + Phytanate [peroxisome] + 0.0095785 prot_O14975 [extracellular] => AMP [peroxisome] + phytanoyl-CoA [peroxisome] + PPi [peroxisome] | several | - | SLC27A2 | -
RE1516X (arm) | FAD + linoleoyl-CoA => pmet_RE1516X | peroxisome | - | ACOX3 or ACOX1 | -
RE1516X (No1) | 12.8601 prot_O15254 [extracellular] + pmet_RE1516X [peroxisome] => FADH2 [peroxisome] + trans,cis,cis-2,9,12-octadecatrienoyl-CoA [peroxisome] | several | - | ACOX3 | -
RE1516X (reversible) (arm) | FADH2 + trans,cis,cis-2,9,12-octadecatrienoyl-CoA => pmet_RE1516X_REV | peroxisome | - | ACOX3 or ACOX1 | -
RE1516X (reversible) (No1) | 12.8601 prot_O15254 [extracellular] + pmet_RE1516X_REV [peroxisome] => FAD [peroxisome] + linoleoyl-CoA [peroxisome] | several | - | ACOX3 | -
RE1516X (reversible) (No2) | 12.8601 prot_Q15067 [extracellular] + pmet_RE1516X_REV [peroxisome] => FAD [peroxisome] + linoleoyl-CoA [peroxisome] | several | - | ACOX1 | -
RE1516X (No2) | 12.8601 prot_Q15067 [extracellular] + pmet_RE1516X [peroxisome] => FADH2 [peroxisome] + trans,cis,cis-2,9,12-octadecatrienoyl-CoA [peroxisome] | several | - | ACOX1 | -
RE1517X (arm) | cis,cis-palmito-7,10-dienoyl-CoA + FAD => pmet_RE1517X | peroxisome | - | ACOX3 or ACOX1 | -
RE1517X (No1) | 12.8601 prot_O15254 [extracellular] + pmet_RE1517X [peroxisome] => FADH2 [peroxisome] + trans,cis,cis-2,7,10-hexadecatrienoyl-CoA [peroxisome] | several | - | ACOX3 | -
RE1517X (reversible) (arm) | FADH2 + trans,cis,cis-2,7,10-hexadecatrienoyl-CoA => pmet_RE1517X_REV | peroxisome | - | ACOX3 or ACOX1 | -
RE1517X (reversible) (No1) | 12.8601 prot_O15254 [extracellular] + pmet_RE1517X_REV [peroxisome] => cis,cis-palmito-7,10-dienoyl-CoA [peroxisome] + FAD [peroxisome] | several | - | ACOX3 | -
RE1517X (reversible) (No2) | 12.8601 prot_Q15067 [extracellular] + pmet_RE1517X_REV [peroxisome] => cis,cis-palmito-7,10-dienoyl-CoA [peroxisome] + FAD [peroxisome] | several | - | ACOX1 | -
RE1517X (No2) | 12.8601 prot_Q15067 [extracellular] + pmet_RE1517X [peroxisome] => FADH2 [peroxisome] + trans,cis,cis-2,7,10-hexadecatrienoyl-CoA [peroxisome] | several | - | ACOX1 | -
RE1518X (arm) | cis,cis-myristo-5,8-dienoyl-CoA + FAD => pmet_RE1518X | peroxisome | - | ACOX3 or ACOX1 | -
RE1518X (No1) | 12.8601 prot_O15254 [extracellular] + pmet_RE1518X [peroxisome] => FADH2 [peroxisome] + trans-2-cis,cis-5,8-tetradecatrienoyl-CoA [peroxisome] | several | - | ACOX3 | -
RE1518X (reversible) (arm) | FADH2 + trans-2-cis,cis-5,8-tetradecatrienoyl-CoA => pmet_RE1518X_REV | peroxisome | - | ACOX3 or ACOX1 | -
RE1518X (reversible) (No1) | 12.8601 prot_O15254 [extracellular] + pmet_RE1518X_REV [peroxisome] => cis,cis-myristo-5,8-dienoyl-CoA [peroxisome] + FAD [peroxisome] | several | - | ACOX3 | -
RE1518X (reversible) (No2) | 12.8601 prot_Q15067 [extracellular] + pmet_RE1518X_REV [peroxisome] => cis,cis-myristo-5,8-dienoyl-CoA [peroxisome] + FAD [peroxisome] | several | - | ACOX1 | -
RE1518X (No2) | 12.8601 prot_Q15067 [extracellular] + pmet_RE1518X [peroxisome] => FADH2 [peroxisome] + trans-2-cis,cis-5,8-tetradecatrienoyl-CoA [peroxisome] | several | - | ACOX1 | -
Dodecenoyl Coenzyme A Isomerase (arm) | cis,cis-3,6-dodecadienoyl-CoA => pmet_RE1573X | peroxisome | - | EHHADH or ECI2 | -
Dodecenoyl Coenzyme A Isomerase (No1) | 1.5288e-07 prot_Q08426 [extracellular] + pmet_RE1573X [peroxisome] => trans,cis-lauro-2,6-dienoyl-CoA [peroxisome] | several | - | EHHADH | -
Dodecenoyl Coenzyme A Isomerase (reversible) (arm) | trans,cis-lauro-2,6-dienoyl-CoA => pmet_RE1573X_REV | peroxisome | - | EHHADH or ECI2 | -
Dodecenoyl Coenzyme A Isomerase (reversible) (No1) | 1.5288e-07 prot_Q08426 [extracellular] + pmet_RE1573X_REV [peroxisome] => cis,cis-3,6-dodecadienoyl-CoA [peroxisome] | several | - | EHHADH | -
Dodecenoyl Coenzyme A Isomerase (reversible) (No2) | 1.0175e-05 prot_O75521 [extracellular] + pmet_RE1573X_REV [peroxisome] => cis,cis-3,6-dodecadienoyl-CoA [peroxisome] | several | - | ECI2 | -
Dodecenoyl Coenzyme A Isomerase (No2) | 1.0175e-05 prot_O75521 [extracellular] + pmet_RE1573X [peroxisome] => trans,cis-lauro-2,6-dienoyl-CoA [peroxisome] | several | - | ECI2 | -
RE2913X (arm) | FAD + palmitoleoyl-CoA => pmet_RE2913X | peroxisome | - | ACOX3 or ACOX1 | -
RE2913X (No1) | 12.8601 prot_O15254 [extracellular] + pmet_RE2913X [peroxisome] => FADH2 [peroxisome] + trans,cis-hexadeca-2,9-dienoyl-CoA [peroxisome] | several | - | ACOX3 | -
RE2913X (reversible) (arm) | FADH2 + trans,cis-hexadeca-2,9-dienoyl-CoA => pmet_RE2913X_REV | peroxisome | - | ACOX3 or ACOX1 | -
RE2913X (reversible) (No1) | 12.8601 prot_O15254 [extracellular] + pmet_RE2913X_REV [peroxisome] => FAD [peroxisome] + palmitoleoyl-CoA [peroxisome] | several | - | ACOX3 | -
RE2913X (reversible) (No2) | 12.8601 prot_Q15067 [extracellular] + pmet_RE2913X_REV [peroxisome] => FAD [peroxisome] + palmitoleoyl-CoA [peroxisome] | several | - | ACOX1 | -
RE2913X (No2) | 12.8601 prot_Q15067 [extracellular] + pmet_RE2913X [peroxisome] => FADH2 [peroxisome] + trans,cis-hexadeca-2,9-dienoyl-CoA [peroxisome] | several | - | ACOX1 | -
RE2914X (arm) | (7Z)-tetradecenoyl-CoA + FAD => pmet_RE2914X | peroxisome | - | ACOX3 or ACOX1 | -
RE2914X (No1) | 12.8601 prot_O15254 [extracellular] + pmet_RE2914X [peroxisome] => FADH2 [peroxisome] + trans,cis-myristo-2,7-dienoyl-CoA [peroxisome] | several | - | ACOX3 | -
RE2914X (reversible) (arm) | FADH2 + trans,cis-myristo-2,7-dienoyl-CoA => pmet_RE2914X_REV | peroxisome | - | ACOX3 or ACOX1 | -
RE2914X (reversible) (No1) | 12.8601 prot_O15254 [extracellular] + pmet_RE2914X_REV [peroxisome] => (7Z)-tetradecenoyl-CoA [peroxisome] + FAD [peroxisome] | several | - | ACOX3 | -
RE2914X (reversible) (No2) | 12.8601 prot_Q15067 [extracellular] + pmet_RE2914X_REV [peroxisome] => (7Z)-tetradecenoyl-CoA [peroxisome] + FAD [peroxisome] | several | - | ACOX1 | -
RE2914X (No2) | 12.8601 prot_Q15067 [extracellular] + pmet_RE2914X [peroxisome] => FADH2 [peroxisome] + trans,cis-myristo-2,7-dienoyl-CoA [peroxisome] | several | - | ACOX1 | -
Phytanoyl Coenzyme A Dioxygenase (No1) | AKG [peroxisome] + O2 [peroxisome] + 3(S)-Phytanoyl Coenzyme A [peroxisome] + 9.8666 prot_O14832 [extracellular] => CO2 [peroxisome] + succinate [peroxisome] + 3(S)-2-Hydroxyphytanoyl Coenzyme A [peroxisome] | several | - | PHYH | -
Phytanate- Coenzyme A Ligase (No1) | ATP [peroxisome] + CoA [peroxisome] + phytanic acid [peroxisome] + 0.0095785 prot_O14975 [extracellular] => AMP [peroxisome] + PPi [peroxisome] + 3(S)-Phytanoyl Coenzyme A [peroxisome] | several | - | SLC27A2 | -
Phytanate- Coenzyme A Ligase (reversible) (No1) | AMP [peroxisome] + PPi [peroxisome] + 3(S)-Phytanoyl Coenzyme A [peroxisome] + 0.00023148 prot_O14975 [extracellular] => ATP [peroxisome] + CoA [peroxisome] + phytanic acid [peroxisome] | several | - | SLC27A2 | -
RE3147R (No1) | (4Z,7Z,10Z,13Z,16Z,19Z)-docosahexaenoyl-CoA [endoplasmic reticulum] + 3 H+ [endoplasmic reticulum] + NADPH [endoplasmic reticulum] + 3.8052e-06 prot_Q9BW60 [extracellular] => (7Z,10Z,13Z,16Z)-docosatetraenoyl-CoA [endoplasmic reticulum] + NADP+ [endoplasmic reticulum] | several | - | ELOVL1 | -
RE3147R (reversible) (No1) | (7Z,10Z,13Z,16Z)-docosatetraenoyl-CoA [endoplasmic reticulum] + NADP+ [endoplasmic reticulum] + 1.4172e-07 prot_Q9BW60 [extracellular] => (4Z,7Z,10Z,13Z,16Z,19Z)-docosahexaenoyl-CoA [endoplasmic reticulum] + 3 H+ [endoplasmic reticulum] + NADPH [endoplasmic reticulum] | several | - | ELOVL1 | -